One subsystem of S38_minglc_871_04-11-2021 (andreas-wagner-uzh/community-assembly-2022), a genome-scale metabolic model of an organism or community that the file does not name: 4 reactions.
The model file names no subsystems; reactions are grouped by the subsystem or pathway that their identifiers have in BiGG, VMH, KEGG or MetaCyc, so a group may be only a fragment of its pathway.

reaction | equation | compartment | EC | gene rule | PMID
D-Mannitol:NAD+ 2-oxidoreductase | NAD + mnl <=> NADH + H+ + fru | cytosol | - | - | -
D-Mannitol:NADP+ 2-oxidoreductase | NADP + mnl <=> NADPH + H+ + fru | cytosol | - | - | -
D-Glucitol:NAD+ 2-oxidoreductase | NAD + sbt-D <=> NADH + H+ + fru | cytosol | - | - | -
rxn01619 | 2-Dehydro-3-deoxy-L-rhamnonate <=> Pyruvate + lald-L | cytosol | - | - | -

Subsystem: Fructose and mannose metabolism